# Cardiolipin Biosynthesis CL(18:4(6Z,9Z,12Z,15Z)/18:4(6Z,9Z,12Z,15Z)/16:0/22:5(7Z,10Z,13Z,16Z,19Z)) (SMP0220048, PW221741)

Organism: Homo sapiens
Category: Metabolic

## Reactions among these elements
1. Dihydroxyacetone phosphate + NADH => Glycerol 3-phosphate + NAD; enzyme: Glycerol-3-phosphate dehydrogenase [NAD(+)], cytoplasmic (GPD1)
2. Stearidonoyl-CoA + Glycerol 3-phosphate => Coenzyme A + LysoPA(18:4(6Z,9Z,12Z,15Z)/0:0); enzyme: Glycerol-3-phosphate acyltransferase (GPAM)
3. LysoPA(18:4(6Z,9Z,12Z,15Z)/0:0) + Stearidonoyl-CoA => Coenzyme A + PA(18:4(6Z,9Z,12Z,15Z)/18:4(6Z,9Z,12Z,15Z)); enzyme: 1-Acyl-sn-glycerol-3-phosphate acyltransferase epsilon

## Proteins
Glycerol-3-phosphate dehydrogenase [NAD(+)], cytoplasmic (GPD1, P21695); 1-Acyl-sn-glycerol-3-phosphate acyltransferase epsilon (AGPAT5, Q9NUQ2); Phosphatidate cytidylyltransferase 2 (CDS2, O95674); CDP-diacylglycerol--glycerol-3-phosphate 3-phosphatidyltransferase, mitochondrial (PGS1, Q32NB8); Phosphatidylglycerophosphatase and protein-tyrosine phosphatase 1 (PTPMT1, Q8WUK0); Cardiolipin synthase (CRLS1, Q9UJA2); Glycerol-3-phosphate acyltransferase

## Genes in the diagram
GPAM

## Metabolites
CDP-DG(16:0/22:5(7Z,10Z,13Z,16Z,19Z)); Coenzyme A; Cytidine monophosphate; Cytidine triphosphate; Dihydroxyacetone phosphate; Glycerol 3-phosphate; Hydrogen Ion; LysoPA(18:4(6Z,9Z,12Z,15Z)/0:0); NAD; NADH; PA(18:4(6Z,9Z,12Z,15Z)/18:4(6Z,9Z,12Z,15Z)); PG(16:0/16:0); Phosphate; Pyrophosphate; Stearidonoyl-CoA; Water

## Description
Cardiolipin (CL) is an important component of the inner mitochondrial membrane where it constitutes about 20% of the total lipid composition. It is essential for the optimal function of numerous enzymes that are involved in mitochondrial energy metabolism (Wikipedia). Cardiolipin biosynthesis occurs mainly in the mitochondria, but there also exists an alternative synthesis route for CDP-diacylglycerol that takes place in the endoplasmic reticulum. This second route may supplement this pathway. All membrane-localized enzymes are coloured dark green in the image. First, dihydroxyacetone phosphate (or glycerone phosphate) from glycolysis is used by the cytosolic enzyme glycerol-3-phosphate dehydrogenase [NAD(+)] to synthesize sn-glycerol 3-phosphate. Second, the mitochondrial outer membrane enzyme glycerol-3-phosphate acyltransferase esterifies an acyl-group to the sn-1 position of sn-glycerol 3-phosphate to form 1-acyl-sn-glycerol 3-phosphate (lysophosphatidic acid or LPA). Third, the enzyme 1-acyl-sn-glycerol-3-phosphate acyltransferase converts LPA into phosphatidic acid (PA or 1,2-diacyl-sn-glycerol 3-phosphate) by esterifying an acyl-group to the sn-2 position of the glycerol backbone. PA is then transferred to the inner mitochondrial membrane to continue cardiolipin synthesis. Fourth, magnesium-dependent phosphatidate cytidylyltransferase catalyzes the conversion of PA into CDP-diacylglycerol. Fifth, CDP-diacylglycerol--glycerol-3-phosphate 3-phosphatidyltransferase synthesizes phosphatidylglycerophosphate (PGP). Sixth, phosphatidylglycerophosphatase and protein-tyrosine phosphatase dephosphorylates PGP to form phosphatidylglycerol (PG). Last, cardiolipin synthase catalyzes the synthesis of cardiolipin by transferring a phosphatidyl group from a second CDP-diacylglycerol to PG. It requires a divalent metal cation cofactor.

## References
PMID 16678169, PMID 21173190, PMID 22409430, PMID 16460752, PMID 24549054, PMID 7772607, PMID 14702039, PMID 17974005